One subsystem of AGORA2 Enterococcus faecium S658 3, a genome-scale metabolic model of Enterococcus faecium S658 3, version 2.01: 11 reactions and 13 genes.

1. 3-deoxy-D-arabino-heptulosonate 7-phosphate synthetase, EC 4.1.2.15
   D-Erythrose 4-phosphate + Water + Phosphoenolpyruvate → 2-Dehydro-3-deoxy-D-arabino-heptonate 7-phosphate + hydrogenphosphate  (cytosol)
   Genes: SIS_RS08735 and unknown genes

2. 3-dehydroquinate synthase, EC 4.2.3.4
   2-Dehydro-3-deoxy-D-arabino-heptonate 7-phosphate → 3-Dehydroquinate + hydrogenphosphate  (cytosol)
   Genes: SIS_RS08740

3. 3-dehydroquinate dehydratase, irreversible, EC 4.2.1.10
   3-Dehydroquinate → 3-Dehydroshikimate + Water  (cytosol)
   Genes: SIS_RS08085

4. shikimate dehydrogenase, EC 1.1.1.25
   3-Dehydroshikimate + proton + Nicotinamide adenine dinucleotide phosphate - reduced ⇌ Nicotinamide adenine dinucleotide phosphate + Shikimate  (cytosol)
   Genes: SIS_RS09800

5. shikimate kinase, EC 2.7.1.71
   ATP + Shikimate → ADP + proton + Shikimate 5-phosphate  (cytosol)
   Genes: 1157451.3.1152_1.peg

6. 3-phosphoshikimate 1-carboxyvinyltransferase, EC 2.5.1.19
   Phosphoenolpyruvate + Shikimate 5-phosphate ⇌ 5-O-(1-Carboxyvinyl)-3-phosphoshikimate + hydrogenphosphate  (cytosol)
   Genes: 1157451.3.1151_6.peg

7. chorismate synthase, EC 4.2.3.5
   5-O-(1-Carboxyvinyl)-3-phosphoshikimate → chorismate + hydrogenphosphate  (cytosol)
   Genes: 1157451.3.1149_9.peg

8. chorismate mutase, EC 5.4.99.5
   chorismate → Prephenate  (cytosol)
   Genes: 1157451.3.165_10.peg

9. L-arogenate:2-oxoglutarate aminotransferase, EC 2.6.1.57
   L-Arogenate + Oxaloacetate ⇌ L-aspartate + Prephenate  (cytosol)
   Genes: 1157451.3.1972_21.peg or 1157451.3.519_21.peg or 1157451.3.718_21.peg or 1157451.3.864_21.peg

10. prephenate dehydratase, EC 4.2.1.51
   proton + Prephenate → Carbon dioxide + Water + keto-phenylpyruvate  (cytosol)
   Genes: 1157451.3.1153_13.peg

11. Phenylalanine Transaminase, EC 2.6.1.1, 2.6.1.42, 2.6.1.5, 2.6.1.57, 2.6.1.58, 2.6.1.9
   2-Oxoglutarate + L-phenylalanine ⇌ L-glutamate + keto-phenylpyruvate  (cytosol)
   Genes: 1157451.3.1972_21.peg or 1157451.3.519_21.peg or 1157451.3.718_21.peg or 1157451.3.864_21.peg

Genes: 1157451.3.165_10.peg, 1157451.3.1149_9.peg, SIS_RS08735, SIS_RS08740, SIS_RS08085, 1157451.3.1972_21.peg, 1157451.3.519_21.peg, 1157451.3.718_21.peg, 1157451.3.864_21.peg, 1157451.3.1153_13.peg, 1157451.3.1151_6.peg, SIS_RS09800, 1157451.3.1152_1.peg

Subsystem: Phenylalanine metabolism